Pathway: Carbon metabolism - Bifidobacterium longum DJO10A
KEGG pathway blj01200
Organism: Bifidobacterium longum DJO10A (Prokaryotes > Bacteria > Actinomycetota > Bifidobacterium)
Derived from the reference map by orthology, which does not show that the pathway is active here.
Class: Pathway map

[Pentose phosphate pathway (Pentose phosphate cycle) (module M00004, complete in this genome)]
1. beta-D-Glucose 6-phosphate => D-Glucono-1,5-lactone 6-phosphate. beta-D-Glucose 6-phosphate + NADP+ <=> D-Glucono-1,5-lactone 6-phosphate + NADPH + H+ (R02736, EC 1.1.1.363, 1.1.1.49). Catalysed by glucose-6-phosphate 1-dehydrogenase: zwf (BLD_1241). Alternatively: beta-D-Glucose 6-phosphate + NAD+ <=> D-Glucono-1,5-lactone 6-phosphate + NADH + H+ (R10907, EC 1.1.1.363). Catalysed by glucose-6-phosphate 1-dehydrogenase: zwf.
2. D-Glucono-1,5-lactone 6-phosphate => 6-Phospho-D-gluconate. D-Glucono-1,5-lactone 6-phosphate + H2O <=> 6-Phospho-D-gluconate (R02035, EC 3.1.1.31). Catalysed by 6-phosphogluconolactonase: magB (BLD_1243).
3. 6-Phospho-D-gluconate => D-Ribulose 5-phosphate. 6-Phospho-D-gluconate + NADP+ <=> D-Ribulose 5-phosphate + CO2 + NADPH + H+ (R01528, EC 1.1.1.44). Catalysed by 6-phosphogluconate dehydrogenase: gnd (BLD_1244). Alternatively: 6-Phospho-D-gluconate + NAD+ <=> D-Ribulose 5-phosphate + CO2 + NADH + H+ (R10221, EC 1.1.1.343). Catalysed by 6-phosphogluconate dehydrogenase: gnd.
4. D-Ribulose 5-phosphate <=> D-Xylulose 5-phosphate (R01529, EC 5.1.3.1). Catalysed by ribulose-phosphate 3-epimerase: rpe (BLD_0480).
5. From the product of step 3: D-Ribulose 5-phosphate <=> D-Ribose 5-phosphate. D-Ribose 5-phosphate <=> D-Ribulose 5-phosphate (R01056, EC 5.3.1.6). Catalysed by ribose 5-phosphate isomerase A: rpiA (BLD_1750).
6. D-Ribose 5-phosphate + D-Xylulose 5-phosphate <=> Sedoheptulose 7-phosphate + D-Glyceraldehyde 3-phosphate. Sedoheptulose 7-phosphate + D-Glyceraldehyde 3-phosphate <=> D-Ribose 5-phosphate + D-Xylulose 5-phosphate (R01641, EC 2.2.1.1). Catalysed by transketolase: tktA (BLD_0442).
7. Sedoheptulose 7-phosphate + D-Glyceraldehyde 3-phosphate <=> D-Erythrose 4-phosphate + D-Fructose 6-phosphate (R08575, EC 2.2.1.2). Catalysed by transaldolase: mipB (BLD_0441).
8. D-Erythrose 4-phosphate + D-Xylulose 5-phosphate <=> D-Fructose 6-phosphate + D-Glyceraldehyde 3-phosphate. D-Fructose 6-phosphate + D-Glyceraldehyde 3-phosphate <=> D-Erythrose 4-phosphate + D-Xylulose 5-phosphate (R01067, EC 2.2.1.1). Catalysed by transketolase: tktA.
9. D-Fructose 6-phosphate <=> alpha-D-Glucose 6-phosphate. alpha-D-Glucose 6-phosphate <=> D-Fructose 6-phosphate (R13199, EC 5.3.1.9). Catalysed by glucose-6-phosphate isomerase: pgi (BLD_1025).
10. alpha-D-Glucose 6-phosphate <=> beta-D-Glucose 6-phosphate (R02739, EC 5.3.1.9). Catalysed by glucose-6-phosphate isomerase: pgi.

[Glycolysis, core module involving three-carbon compounds (module M00002, complete in this genome)]
1. Glycerone phosphate <=> D-Glyceraldehyde 3-phosphate. D-Glyceraldehyde 3-phosphate <=> Glycerone phosphate (R01015, EC 5.3.1.1). Catalysed by triosephosphate isomerase (TIM): tpiA (BLD_0433).
2. D-Glyceraldehyde 3-phosphate <=> 3-Phospho-D-glyceroyl phosphate. D-Glyceraldehyde 3-phosphate + Orthophosphate + NAD+ <=> 3-Phospho-D-glyceroyl phosphate + NADH + H+ (R01061, EC 1.2.1.12). Catalysed by glyceraldehyde 3-phosphate dehydrogenase (phosphorylating): gapA (BLD_0229).
3. 3-Phospho-D-glyceroyl phosphate <=> 3-Phospho-D-glycerate. ATP + 3-Phospho-D-glycerate <=> ADP + 3-Phospho-D-glyceroyl phosphate (R01512, EC 2.7.2.3). Catalysed by phosphoglycerate kinase: pgk (BLD_0432).
4. 3-Phospho-D-glycerate <=> 2-Phospho-D-glycerate. 2-Phospho-D-glycerate <=> 3-Phospho-D-glycerate (R01518, EC 5.4.2.11). Catalysed by 2,3-bisphosphoglycerate-dependent phosphoglycerate mutase: BLD_0325, gpmA (BLD_1779).
5. 2-Phospho-D-glycerate <=> Phosphoenolpyruvate. 2-Phospho-D-glycerate <=> Phosphoenolpyruvate + H2O (R00658, EC 4.2.1.11). Catalysed by enolase 1/2/3: eno (BLD_0775).
6. Phosphoenolpyruvate => Pyruvate. ATP + Pyruvate <=> ADP + Phosphoenolpyruvate (R00200, EC 2.7.1.40). Catalysed by pyruvate kinase: pykF (BLD_0741).

[Serine biosynthesis, glycerate-3P => serine (module M00020, complete in this genome)]
1. 3-Phospho-D-glycerate => 3-Phosphonooxypyruvate. 3-Phospho-D-glycerate + NAD+ <=> 3-Phosphonooxypyruvate + NADH + H+ (R01513, EC 1.1.1.95). Catalysed by D-3-phosphoglycerate dehydrogenase / 2-oxoglutarate reductase: serA2 (BLD_0170).
2. 3-Phosphonooxypyruvate => O-Phospho-L-serine. O-Phospho-L-serine + 2-Oxoglutarate <=> 3-Phosphonooxypyruvate + L-Glutamate (R04173, EC 2.6.1.52). Catalysed by phosphoserine aminotransferase: serC (BLD_1783).
3. O-Phospho-L-serine => L-Serine. O-Phospho-L-serine + H2O <=> L-Serine + Orthophosphate (R00582, EC 3.1.3.3). Catalysed by phosphoserine phosphatase: serB2 (BLD_1969).

[Citrate cycle, first carbon oxidation, oxaloacetate => 2-oxoglutarate (module M00010, complete in this genome)]
1. Oxaloacetate + Acetyl-CoA <=> Citrate. Citrate + CoA <=> Acetyl-CoA + H2O + Oxaloacetate (R00351, EC 2.3.3.1). Catalysed by citrate synthase: gltA (BLD_1911).
2. Citrate => Isocitrate. Citrate <=> cis-Aconitate + H2O (R01325, EC 4.2.1.3). Catalysed by aconitate hydratase: acnA (BLD_0264). Then: Isocitrate <=> cis-Aconitate + H2O (R01900, EC 4.2.1.3). Catalysed by aconitate hydratase: acnA. Alternatively: Citrate <=> Isocitrate (R01324, EC 4.2.1.3). Catalysed by aconitate hydratase: acnA.
3. Isocitrate => 2-Oxoglutarate. Isocitrate + NADP+ <=> Oxalosuccinate + NADPH + H+ (R01899, EC 1.1.1.42). Catalysed by isocitrate dehydrogenase: icd (BLD_0398). Then: Oxalosuccinate <=> 2-Oxoglutarate + CO2 (R00268, EC 1.1.1.42). Catalysed by isocitrate dehydrogenase: icd. Alternatively: Isocitrate + NADP+ <=> 2-Oxoglutarate + CO2 + NADPH + H+ (R00267, EC 1.1.1.42). Catalysed by isocitrate dehydrogenase: icd.

[Phosphate acetyltransferase-acetate kinase pathway, acetyl-CoA => acetate (module M00579, complete in this genome)]
1. Acetyl-CoA <=> Acetyl phosphate. Acetyl-CoA + Orthophosphate <=> CoA + Acetyl phosphate (R00230, EC 2.3.1.8). Catalysed by phosphate acetyltransferase: pta (BLD_0721).
2. Acetyl phosphate <=> Acetate. ATP + Acetate <=> ADP + Acetyl phosphate (R00315, EC 2.7.2.1). Catalysed by acetate kinase: ackA (BLD_0722).

[Glycolysis (Embden-Meyerhof pathway), glucose => pyruvate (module M00001, partly present)]
1. alpha-D-Glucose => alpha-D-Glucose 6-phosphate. ATP + alpha-D-Glucose <=> ADP + alpha-D-Glucose 6-phosphate (R01786, EC 2.7.1.2). Catalysed by glucokinase: BLD_0207, BLD_1856. Alternatively: Polyphosphate + alpha-D-Glucose <=> Polyphosphate + alpha-D-Glucose 6-phosphate (R02189, EC 2.7.1.63). Catalysed by polyphosphate glucokinase: BLD_0060.
2. alpha-D-Glucose 6-phosphate <=> D-Fructose 6-phosphate. Reaction R13199 (pgi), as in step 9 of module M00004.
3. D-Fructose 6-phosphate => D-Fructose 1,6-bisphosphate. Reaction R00756 or R05805. No gene is listed for this step.
4. D-Fructose 1,6-bisphosphate <=> Glycerone phosphate + D-Glyceraldehyde 3-phosphate (R01068, EC 4.1.2.13). Catalysed by fructose-bisphosphate aldolase, class II: fba (BLD_1348).
5. Glycerone phosphate <=> D-Glyceraldehyde 3-phosphate. Reaction R01015 (tpiA), as in step 1 of module M00002.
6. D-Glyceraldehyde 3-phosphate <=> 3-Phospho-D-glyceroyl phosphate. Reaction R01061 (gapA), as in step 2 of module M00002.
7. 3-Phospho-D-glyceroyl phosphate <=> 3-Phospho-D-glycerate. Reaction R01512 (pgk), as in step 3 of module M00002.
8. 3-Phospho-D-glycerate <=> 2-Phospho-D-glycerate. Reaction R01518 (BLD_0325, gpmA), as in step 4 of module M00002.
9. 2-Phospho-D-glycerate <=> Phosphoenolpyruvate. Reaction R00658 (eno), as in step 5 of module M00002.
10. Phosphoenolpyruvate => Pyruvate. Reaction R00200 (pykF), as in step 6 of module M00002.

[Further reactions]
- Acetyl-CoA => Malonyl-CoA. ATP + Acetyl-CoA + HCO3- <=> ADP + Orthophosphate + Malonyl-CoA (R00742, EC 6.4.1.2). Catalysed by acetyl-CoA/propionyl-CoA/long-chain acyl-CoA carboxylase, biotin carboxylase, biotin carboxyl carrier protein: BLD_1631.
- Propanoyl-CoA => (S)-Methylmalonyl-CoA. ATP + Propanoyl-CoA + HCO3- <=> ADP + Orthophosphate + (S)-Methylmalonyl-CoA (R01859, EC 6.4.1.3). Catalysed by propionyl-CoA carboxylase beta subunit: BLD_1632; acetyl-CoA/propionyl-CoA/long-chain acyl-CoA carboxylase, biotin carboxylase, biotin carboxyl carrier protein: BLD_1631.
- Succinate <=> Fumarate. Quinone + Succinate <=> Hydroquinone + Fumarate (R02164, EC 1.3.5.1). Catalysed by succinate dehydrogenase flavoprotein subunit: sdhA (BLD_0679); succinate dehydrogenase iron-sulfur subunit: frdB (BLD_0680).
- Phosphoenolpyruvate => Oxaloacetate. Orthophosphate + Oxaloacetate <=> H2O + Phosphoenolpyruvate + CO2 (R00345, EC 4.1.1.31). Catalysed by phosphoenolpyruvate carboxylase: ppc (BLD_1398).
- Succinate <=> Succinyl-CoA. ATP + Succinate + CoA <=> ADP + Orthophosphate + Succinyl-CoA (R00405, EC 6.2.1.5). Catalysed by succinyl-CoA synthetase alpha subunit: sucD (BLD_0457); succinyl-CoA synthetase beta subunit: sucC (BLD_0456).
- D-Erythrose 4-phosphate + Glycerone phosphate => Sedoheptulose 1,7-bisphosphate. Sedoheptulose 1,7-bisphosphate <=> Glycerone phosphate + D-Erythrose 4-phosphate (R01829, EC 4.1.2.13). Catalysed by fructose-bisphosphate aldolase, class II: fba.
- Glycine => L-Serine. 5,10-Methylenetetrahydrofolate + Glycine + H2O <=> Tetrahydrofolate + L-Serine (R00945, EC 2.1.2.1). Catalysed by glycine hydroxymethyltransferase: glyA (BLD_0785).
- Glycine => Ammonia. Glycine + Tetrahydrofolate + NAD+ <=> 5,10-Methylenetetrahydrofolate + Ammonia + CO2 + NADH + H+ (R01221, EC 1.4.1.27). Catalysed by dihydrolipoyl dehydrogenase: lpd1 (BLD_0826); glycine cleavage system H protein: gcvH (BLD_0984).
- Formate + Tetrahydrofolate => 10-Formyltetrahydrofolate. Tetrahydrofolate + Formate + ATP <=> ADP + Orthophosphate + 10-Formyltetrahydrofolate (R00943, EC 6.3.4.3). Catalysed by formate--tetrahydrofolate ligase: thfS2 (BLD_1271).
- 10-Formyltetrahydrofolate => 5,10-Methenyltetrahydrofolate. 5,10-Methenyltetrahydrofolate + H2O <=> 10-Formyltetrahydrofolate + H+ (R01655, EC 3.5.4.9). Catalysed by methylenetetrahydrofolate dehydrogenase (NADP+) / methenyltetrahydrofolate cyclohydrolase: folD (BLD_0746).
- 5,10-Methenyltetrahydrofolate => 5,10-Methylenetetrahydrofolate. 5,10-Methylenetetrahydrofolate + NADP+ <=> 5,10-Methenyltetrahydrofolate + NADPH (R01220, EC 1.5.1.5). Catalysed by methylenetetrahydrofolate dehydrogenase (NADP+) / methenyltetrahydrofolate cyclohydrolase: folD.
- 5,10-Methylenetetrahydrofolate => 5-Methyltetrahydrofolate. 5-Methyltetrahydrofolate + NAD+ <=> 5,10-Methylenetetrahydrofolate + NADH + H+ (R07168, EC 1.5.1.54). Catalysed by methylenetetrahydrofolate reductase (NADH): metF (BLD_0537).
- Dihydrolipoylprotein => Lipoylprotein. Dihydrolipoylprotein + NAD+ <=> Lipoylprotein + NADH + H+ (R03815, EC 1.8.1.4). Catalysed by dihydrolipoyl dehydrogenase: lpd1.
- D-Ribose 5-phosphate <=> 5-Phospho-alpha-D-ribose 1-diphosphate. ATP + D-Ribose 5-phosphate <=> AMP + 5-Phospho-alpha-D-ribose 1-diphosphate (R01049, EC 2.7.6.1). Catalysed by ribose-phosphate pyrophosphokinase: prsA1 (BLD_0717), prsA2 (BLD_1221).
- (Z)-But-2-ene-1,2,3-tricarboxylate <=> (2S,3R)-3-Hydroxybutane-1,2,3-tricarboxylate. (2S,3R)-3-Hydroxybutane-1,2,3-tricarboxylate <=> (Z)-But-2-ene-1,2,3-tricarboxylate + H2O (R04425, EC 4.2.1.99). Catalysed by aconitate hydratase A / 2-methylisocitrate dehydratase: acnA.
- Pyruvate => Acetyl-CoA. Pyruvate + CoA + NAD+ <=> Acetyl-CoA + CO2 + NADH + H+ (R00209, EC 1.2.1.104). Catalysed by dihydrolipoyl dehydrogenase: lpd1.
- 2-Oxoglutarate => Succinyl-CoA. 2-Oxoglutarate + CoA + NAD+ <=> Succinyl-CoA + CO2 + NADH + H+ (R08549, EC 1.2.1.105). Catalysed by dihydrolipoyl dehydrogenase: lpd1.
- alpha-D-Glucose 6-phosphate <=> beta-D-Fructose 6-phosphate (R02740, EC 5.3.1.9). Catalysed by glucose-6-phosphate isomerase: pgi.
- L-Serine => Ammonia + Pyruvate. L-Serine <=> Pyruvate + Ammonia (R00220, EC 4.3.1.17, 4.3.1.19). Catalysed by L-serine dehydratase: sdaA (BLD_0770); threonine dehydratase: ilvA (BLD_1498).
- D-Gluconic acid => 6-Phospho-D-gluconate. ATP + D-Gluconic acid <=> ADP + 6-Phospho-D-gluconate (R01737, EC 2.7.1.12). Catalysed by gluconokinase: gntK2 (BLD_1414).

[Modules complete in this genome]
- Serine biosynthesis, glycerate-3P => serine (M00020)
- Citrate cycle, first carbon oxidation, oxaloacetate => 2-oxoglutarate (M00010)
- Glycolysis, core module involving three-carbon compounds (M00002)
- Pentose phosphate pathway (Pentose phosphate cycle) (M00004)
- PRPP biosynthesis, ribose-5P => PRPP (M00005)
- Pentose phosphate pathway, oxidative phase, glucose-6P => ribulose-5P (M00006)
- Pentose phosphate pathway, non-oxidative phase, fructose-6P => ribose-5P (M00007)
- Phosphate acetyltransferase-acetate kinase pathway, acetyl-CoA => acetate (M00579)
